myo-inositol degradation I in Dorea longicatena DSM 13814
Subsystem of Generated by homology with MetaCyc database (JunGeng/Microbiota-D3), a genome-scale metabolic model of Dorea longicatena DSM 13814. It holds 5 reactions and 5 genes.

1. 5-dehydro-2-deoxy-D-gluconate kinase;5-dehydro-2-deoxygluconokinase (5-DEHYDRO-2-DEOXYGLUCONOKINASE-RXN), EC 2.7.1.92
   ATP + 5-dehydro-2-deoxy-D-gluconate => ADP + 5-dehydro-2-deoxy-D-gluconate 6-phosphate + H+  (system)
   Genes: iolC

2. 2-deoxy-5-keto-D-gluconate 6-phosphate aldolase;5-dehydro-2-deoxyphosphogluconate aldolase (4.1.2.29-RXN), EC 4.1.2.29
   5-dehydro-2-deoxy-D-gluconate 6-phosphate => glycerone phosphate + 3-oxopropanoate  (system)
   Genes: NQ508_RS10600

3. myo-inositol 2-dehydrogenase (MYO-INOSITOL-2-DEHYDROGENASE-RXN), EC 1.1.1.18
   myo-inositol + NAD+ <=> scyllo-inosose + NADH + H+  (system)
   Genes: iolG
   Evidence: PMID 20133360

4. scyllo-inosose dehydratase;myo-inosose-2 dehydratase (MYO-INOSOSE-2-DEHYDRATASE-RXN), EC 4.2.1.44
   scyllo-inosose => 3D-(3,5/4)-trihydroxycyclohexane-1,2-dione + H2O  (system)
   Genes: iolE
   Evidence: PMID 20133360

5. 3D-(3,5/4)-trihydroxycyclohexane-1,2-dione hydrolase (RXN-14149), EC 3.7.1.22
   3D-(3,5/4)-trihydroxycyclohexane-1,2-dione + H2O => 5-deoxy-D-glucuronate + H+  (system)
   Genes: iolD
   Evidence: PMID 18310071